Pathway: Biosynthesis of nucleotide sugars - Vidua macroura (Pin-tailed whydah)
KEGG pathway vmc01250
Organism: Vidua macroura (Pin-tailed whydah) (Eukaryotes > Animals > Birds > Passeriformes)
Derived from the reference map by orthology, which does not show that the pathway is active here.
Only part of this genome's gene assignments is listed here.
Class: Pathway map

CMP-Neu5Ac/Neu5Gc biosynthesis, animals, UDP-GlcNAc => CMP-Neu5Ac => CMP-Neu5Gc (module M00955, complete in this genome)
1. UDP-N-acetyl-alpha-D-glucosamine => N-Acetyl-D-mannosamine. UDP-N-acetyl-alpha-D-glucosamine + H2O <=> N-Acetyl-D-mannosamine + UDP (R00414, EC 3.2.1.183). Catalysed by bifunctional UDP-N-acetylglucosamine 2-epimerase / N-acetylmannosamine kinase: GNE (128822139).
2. N-Acetyl-D-mannosamine => N-Acetyl-D-mannosamine 6-phosphate. ATP + N-Acetyl-D-mannosamine <=> ADP + N-Acetyl-D-mannosamine 6-phosphate (R02705, EC 2.7.1.60). Catalysed by bifunctional UDP-N-acetylglucosamine 2-epimerase / N-acetylmannosamine kinase: GNE.
3. N-Acetyl-D-mannosamine 6-phosphate => N-Acetylneuraminate 9-phosphate. N-Acetylneuraminate 9-phosphate + Orthophosphate <=> N-Acetyl-D-mannosamine 6-phosphate + Phosphoenolpyruvate + H2O (R04435, EC 2.5.1.56, 2.5.1.57). Catalysed by sialic acid synthase: NANS (128822454).
4. N-Acetylneuraminate 9-phosphate => N-Acetylneuraminate. N-Acetylneuraminate 9-phosphate + H2O <=> N-Acetylneuraminate + Orthophosphate (R01805, EC 3.1.3.29). Catalysed by N-acylneuraminate-9-phosphatase: NANP (128804818).
5. N-Acetylneuraminate <=> CMP-N-acetylneuraminate. CTP + N-Acetylneuraminate <=> Diphosphate + CMP-N-acetylneuraminate (R01117, EC 2.7.7.43). Catalysed by N-acylneuraminate/3-deoxy-D-glycero-D-galacto-nononate cytidylyltransferase: CMAS (128808034).
6. CMP-N-acetylneuraminate <=> CMP-N-glycoloylneuraminate. Reaction R01115.

UDP-GlcNAc biosynthesis, eukaryotes, Fru-6P => UDP-GlcNAc (module M00892, complete in this genome)
1. D-Fructose 6-phosphate => D-Glucosamine 6-phosphate. L-Glutamine + D-Fructose 6-phosphate <=> L-Glutamate + D-Glucosamine 6-phosphate (R00768, EC 2.6.1.16). Catalysed by glutamine---fructose-6-phosphate transaminase (isomerizing): GFPT2 (128814889), GFPT1 (128820096).
2. D-Glucosamine 6-phosphate => N-Acetyl-D-glucosamine 6-phosphate. Acetyl-CoA + D-Glucosamine 6-phosphate <=> CoA + N-Acetyl-D-glucosamine 6-phosphate (R02058, EC 2.3.1.4). Catalysed by glucosamine-phosphate N-acetyltransferase: GNPNAT1 (128809603).
3. N-Acetyl-D-glucosamine 6-phosphate <=> N-Acetyl-alpha-D-glucosamine 1-phosphate (R08193, EC 5.4.2.3). Catalysed by phosphoacetylglucosamine mutase: PGM3 (128804529).
4. N-Acetyl-alpha-D-glucosamine 1-phosphate => UDP-N-acetyl-alpha-D-glucosamine. UTP + N-Acetyl-alpha-D-glucosamine 1-phosphate <=> Diphosphate + UDP-N-acetyl-alpha-D-glucosamine (R00416, EC 2.7.7.23). Catalysed by UDP-N-acetylglucosamine/UDP-N-acetylgalactosamine diphosphorylase: UAP1 (128811764), UAP1L1 (128817681).

UDP-Glc biosynthesis, Glc => UDP-Glc (module M00549, complete in this genome)
1. alpha-D-Glucose => alpha-D-Glucose 6-phosphate. ATP + alpha-D-Glucose <=> ADP + alpha-D-Glucose 6-phosphate (R01786, EC 2.7.1.2). Catalysed by glucokinase: GCK (128820040).
2. alpha-D-Glucose 6-phosphate => D-Glucose 1-phosphate. D-Glucose 1-phosphate <=> alpha-D-Glucose 6-phosphate (R00959, EC 5.4.2.2). Catalysed by phosphoglucomutase: PGM1 (128811382); phosphoglucomutase / phosphopentomutase: PGM2 (128806608).
3. D-Glucose 1-phosphate => UDP-glucose. UTP + D-Glucose 1-phosphate <=> Diphosphate + UDP-glucose (R00289, EC 2.7.7.9). Catalysed by UTP--glucose-1-phosphate uridylyltransferase: UGP2 (128804681).

GDP-L-Fuc biosynthesis, GDP-Man => GDP-L-Fuc (module M01016, complete in this genome)
1. GDP-mannose => GDP-4-dehydro-6-deoxy-D-mannose. GDP-mannose <=> GDP-4-dehydro-6-deoxy-D-mannose + H2O (R00888, EC 4.2.1.47). Catalysed by GDPmannose 4,6-dehydratase: GMDS (128810423).
2. GDP-4-dehydro-6-deoxy-D-mannose => GDP-L-fucose. GDP-L-fucose + NADP+ <=> GDP-4-dehydro-6-deoxy-D-mannose + NADPH + H+ (R05692, EC 1.1.1.271). Catalysed by GDP-L-fucose synthase: GFUS (128807728).

UDP-Xyl/L-Ara biosynthesis, UDP-Glc => UDP-Xyl => UDP-L-Ala (module M00997, partly present)
1. UDP-glucose => UDP-glucuronate. UDP-glucose + H2O + 2 NAD+ <=> UDP-glucuronate + 2 NADH + 2 H+ (R00286, EC 1.1.1.22). Catalysed by UDPglucose 6-dehydrogenase: UGDH (128806024).
2. UDP-glucuronate => UDP-D-xylose. UDP-glucuronate <=> UDP-D-xylose + CO2 (R01384, EC 4.1.1.35). Catalysed by UDP-glucuronate decarboxylase: UXS1 (128804159).
3. UDP-D-xylose <=> UDP-L-arabinose. Reaction R01473.

Further reactions
dTDP-glucose => dTDP-4-oxo-6-deoxy-D-glucose. dTDP-glucose <=> dTDP-4-oxo-6-deoxy-D-glucose + H2O (R06513, EC 4.2.1.46). Catalysed by dTDP-glucose 4,6-dehydratase: TGDS (128821157).
D-Mannose 6-phosphate <=> D-Mannose 1-phosphate (R01818, EC 5.4.2.8). Catalysed by phosphomannomutase: PMM1 (128807378), PMM2 (128815627).
N-Acetyl-alpha-D-galactosamine 1-phosphate => UDP-N-acetyl-D-galactosamine. UTP + N-Acetyl-alpha-D-galactosamine 1-phosphate <=> Diphosphate + UDP-N-acetyl-D-galactosamine (R10183, EC 2.7.7.83). Catalysed by UDP-N-acetylglucosamine/UDP-N-acetylgalactosamine diphosphorylase: UAP1, UAP1L1.
D-Mannose 6-phosphate => 3-Deoxy-D-glycero-D-galacto-non-2-ulopyranosonate 9-phosphate. Phosphoenolpyruvate + D-Mannose 6-phosphate + H2O <=> 3-Deoxy-D-glycero-D-galacto-non-2-ulopyranosonate 9-phosphate + Orthophosphate (R11439, EC 2.5.1.132). Catalysed by sialic acid synthase: NANS.
3-Deoxy-D-glycero-D-galacto-non-2-ulopyranosonate => CMP-3-deoxy-D-glycero-D-galacto-non-2-ulopyranosonate. CTP + 3-Deoxy-D-glycero-D-galacto-non-2-ulopyranosonate <=> Diphosphate + CMP-3-deoxy-D-glycero-D-galacto-non-2-ulopyranosonate (R11441, EC 2.7.7.92). Catalysed by N-acylneuraminate/3-deoxy-D-glycero-D-galacto-nononate cytidylyltransferase: CMAS.
alpha-D-Galactose => alpha-D-Galactose 1-phosphate. ATP + alpha-D-Galactose <=> ADP + alpha-D-Galactose 1-phosphate (R01092, EC 2.7.1.6). Catalysed by galactokinase: GALK1 (128816952).
UDP-glucose <=> UDP-alpha-D-galactose (R00291, EC 5.1.3.2). Catalysed by UDP-glucose 4-epimerase: GALE (128819024).
L-Fucose 1-phosphate => GDP-L-fucose. GTP + L-Fucose 1-phosphate <=> Diphosphate + GDP-L-fucose (R01951, EC 2.7.7.30). Catalysed by fucose-1-phosphate guanylyltransferase: FPGT (128811342).
N-Acetyl-D-galactosamine => N-Acetyl-alpha-D-galactosamine 1-phosphate. N-Acetyl-D-galactosamine + ATP <=> N-Acetyl-alpha-D-galactosamine 1-phosphate + ADP (R08967, EC 2.7.1.157). Catalysed by N-acetylgalactosamine kinase: GALK2 (128813570).

Modules complete in this genome
UDP-Glc biosynthesis, Glc => UDP-Glc (M00549)
UDP-Gal biosynthesis, Gal => UDP-Gal (M00554)
UDP-GlcNAc biosynthesis, eukaryotes, Fru-6P => UDP-GlcNAc (M00892)
CMP-Neu5Ac/Neu5Gc biosynthesis, animals, UDP-GlcNAc => CMP-Neu5Ac => CMP-Neu5Gc (M00955)
GDP-L-Fuc biosynthesis, GDP-Man => GDP-L-Fuc (M01016)
UDP-GlcNAc biosynthesis, GlcNAc => UDP-GlcNAc (M01003)
GDP-Man biosynthesis, Man => GDP-Man (M01015)
GDP-Man biosynthesis, Fru-6P => GDP-Man (M01000)
